One subsystem of KBase model GCF_000015565.1, a genome-scale metabolic model of Verminephrobacter eiseniae EF01-2: 7 reactions and 7 genes.
The model file names no subsystems; reactions are grouped by the subsystem or pathway that their identifiers have in BiGG, VMH, KEGG or MetaCyc, so a group may be only a fragment of its pathway.

1. rxn01203, EC 4.1.2.-
   2,4-Dihydroxyhept-2-enedioate -> Pyruvate + 4-Oxobutanoate  (cytosol)
   Genes: VEIS_RS03890 and VEIS_RS14885

2. 5-carboxymethyl-2-hydroxymuconic-semialdehyde:NAD+ oxidoreductase, EC 1.1.1.312, 1.2.1.45, 1.2.1.60
   H2O + NAD + 5-Carboxymethyl-2-hydroxymuconic semialdehyde -> NADH + 2 H+ + 5-Carboxymethyl-2-hydroxymuconate  (cytosol)
   Genes: VEIS_RS21865

3. 5-Carboxymethyl-2-hydroxymuconate delta2,delta4-2-oxo,delta3-isomerase, EC 5.3.3.10
   5-Carboxymethyl-2-hydroxymuconate <-> 5-Carboxy-2-oxohept-3-enedioate  (cytosol)
   Genes: VEIS_RS16680

4. 5-Oxopent-3-ene-1,2,5-tricarboxylate carboxy-lyase, EC 4.1.1.68
   H+ + 5-Carboxy-2-oxohept-3-enedioate -> CO2 + 2-Hydroxyhepta-2,4-dienedioate  (cytosol)
   Genes: VEIS_RS11805

5. rxn02885, EC 5.3.2.M1, 5.3.3.-
   2-Hydroxyhepta-2,4-dienedioate -> 2-Oxohept-3-enedioate  (cytosol)
   Genes: VEIS_RS11805

6. L-tyrosine carboxy-lyase (tyramine-forming), EC 4.1.1.25, 4.1.1.28
   H+ + L-Tyrosine -> CO2 + Tyramine  (cytosol)
   Genes: VEIS_RS21910

7. rxn02883, EC 4.2.1.-
   2,4-Dihydroxyhept-2-enedioate -> H2O + 2-Oxohept-3-enedioate  (cytosol)
   Genes: hpaH

Genes: VEIS_RS11805, VEIS_RS03890, VEIS_RS14885, VEIS_RS16680, VEIS_RS21865, VEIS_RS21910, hpaH

Subsystem: Tyrosine metabolism